Cardiolipin Biosynthesis CL(10:0/18:0/22:1(9Z)/22:1(9Z)) (PW005689)

Organism: Saccharomyces cerevisiae S288C
Source: YMDB

Proteins:
Probable 1-acyl-sn-glycerol-3-phosphate acyltransferase (SLC1, YDL052C, P33333); Glycerol-3-phosphate O-acyltransferase 1 (GPT1, YBL011W, P32784); Glycerol-3-phosphate O-acyltransferase 2 (GPT2, YKR067W, P36148); Lysophospholipid acyltransferase (ALE1, YOR175C, Q08548); CDP-diacylglycerol--glycerol-3-phosphate 3-phosphatidyltransferase (PGS1, YCL004W, P25578); Phosphatidate cytidylyltransferase (CDS1, YBR029C, P38221); Cardiolipin synthase (CRD1, YDL142C, Q07560); Lipase 5 (TGL5, YOR081C, Q12043); Lipase 4 (TGL4, YKR089C, P36165); Phosphatidylglycerophosphatase GEP4, mitochondrial (GEP4, YHR100C, P38812); Taz1p (N1NWI7); Cld1p (N1P9W4); Mitochondrial distribution and morphology protein 35 (MDM35, YKL053C-A, O60200); Mitochondrial distribution and morphology protein 10 (MDM10, YAL010C, P18409); Maintenance of mitochondrial morphology protein 1 (MMM1, YLL006W, P41800); Mitochondrial distribution and morphology protein 34 (MDM34, YGL219C, P53083); Phosphatidate cytidylyltransferase, mitochondrial (TAM41, YGR046W, P53230); Protein UPS1, mitochondrial (UPS1, YLR193C, Q05776); Lysophosphatidic acid:oleoyl-CoA acyltransferase 1 (LOA1, YPR139C, Q06508); Mitochondrial distribution and morphology protein 12 (MDM12, YOL009C, Q92328)

Metabolites:
Coenzyme A; Glycerol 3-phosphate; Pyrophosphate; LPA(16:0/0:0); Cytidine triphosphate; Palmityl-CoA; Dihydroxyacetone phosphate; Cytidine monophosphate; NADPH; NADP; hexadec-2-enoyl-CoA; palmitoyl-CoA; hydron; water; phosphate; PA(16:0/16:1(9Z)); CL(10:0/18:0/22:1(9Z)/22:1(9Z)); 1-MLCL(0:0/16:0/16:0/16:0); 2-MLCL(16:0/16:0/16:0/0:0); CDP-DG(10:0/18:0); CDP-DG(22:1(9Z)/22:1(9Z)); PA(10:0/18:0); PGP(16:0/16:0); PG(16:0/16:0); Glycerone phosphate

Reactions of these enzymes among the pathway's metabolites:
1. PA(10:0/18:0) + Hydrogen Ion + Cytidine triphosphate => Pyrophosphate + CDP-DG(10:0/18:0); enzyme: Phosphatidate cytidylyltransferase (CDS1), Phosphatidate cytidylyltransferase, mitochondrial (TAM41)
2. CDP-DG(10:0/18:0) + Glycerol 3-phosphate => PGP(16:0/16:0) + Hydrogen Ion + Cytidine monophosphate; enzyme: CDP-diacylglycerol--glycerol-3-phosphate 3-phosphatidyltransferase (PGS1)
3. PGP(16:0/16:0) + water => phosphate + PG(16:0/16:0); enzyme: Phosphatidylglycerophosphatase GEP4, mitochondrial (GEP4)
4. PG(16:0/16:0) + CDP-DG(22:1(9Z)/22:1(9Z)) => Cytidine monophosphate + Hydrogen Ion + CL(10:0/18:0/22:1(9Z)/22:1(9Z)); enzyme: Cardiolipin synthase (CRD1)
5. CL(10:0/18:0/22:1(9Z)/22:1(9Z)) => 1-MLCL(0:0/16:0/16:0/16:0); enzyme: Cld1p (N1P9W4)
6. 2-MLCL(16:0/16:0/16:0/0:0) => CL(10:0/18:0/22:1(9Z)/22:1(9Z)); enzyme: Taz1p (N1NWI7)